AGORA2 Staphylococcus aureus M0943: Inositol phosphate metabolism
Organism: Staphylococcus aureus M0943
3 reactions and 1 gene.

1. Myo-Inositol 1-Phosphatase (MI1PP), EC 3.1.3.25
   H2O + 1D-myo-inositol 1-phosphate(2-) → myo-inositol + phosphate  (cytosol)
   Genes: U3Q_RS08935
   Rhea 27673; KEGG R01185; MetaNetX MNXR101570

2. Myo-Inositol 3-Phosphatase (MI3PP), EC 3.1.3.25
   H2O + 1D-myo-inositol 3-phosphate(2-) → myo-inositol + phosphate  (cytosol)
   Genes: U3Q_RS08935
   Rhea 30742; KEGG R01187; MetaNetX MNXR101574

3. Myo-Inositol 4-Phosphatase (MI4PP), EC 3.1.3.25
   H2O + 1D-myo-inositol 4-phosphate(2-) → myo-inositol + phosphate  (cytosol)
   Genes: U3Q_RS08935
   Rhea 30738; KEGG R01186; MetaNetX MNXR101579